Path2Models BMID000000140840: Reactions with no subsystem (part 3 of 3)
Organism: Helicobacter pylori (strain G27)
416 reactions and 224 genes.

274. MNXR24306_i, EC 3.1.26.12
   a polycistronic tRNA precursor ⇌ a polycistronic tRNA precursor + a tRNA precursor with a 5' extension and a long 3' trailer  (intracellular)
   Genes: MetaCyc_GC38_1369_MONOMER

275. MNXR64198_i
   thioredoxin ⇌ thioredoxin disulfide + 2 e(-)  (intracellular)

276. MNXR61630_i, EC 2.8.3.5
   3-oxo monocarboxylic acid + succinyl-CoA ⇌ 3-oxo-fatty acyl-CoA(4-) + succinate(2-)  (intracellular)
   Genes: MetaCyc_GC38_659_MONOMER or MetaCyc_GC38_660_MONOMER

277. MNXR64155_i, EC 2.8.3.5
   acetoacetate + succinyl-CoA ⇌ succinate(2-) + acetoacetyl-CoA  (intracellular)
   Genes: MetaCyc_GC38_659_MONOMER or MetaCyc_GC38_660_MONOMER

278. MNXR61623_i, EC 2.8.3.9
   acetoacetate + butanoyl-CoA ⇌ butyrate + acetoacetyl-CoA  (intracellular)

279. MNXR64187_i, EC 6.2.1.5
   ADP + phosphate + succinyl-CoA ⇌ CoA + succinate(2-) + ATP  (intracellular)

280. MNXR61446_i, EC 1.1.2.5
   2 H(+) + 2 a reduced cytochrome c-553 + pyruvate ⇌ 2 an oxidized cytochrome c-553 + (R)-lactate  (intracellular)
   Genes: MetaCyc_GC38_1205_MONOMER

281. RXN-13805
   hexadecanedioyl-CoA: C37H60N7O19P3S + sn-glycerol 3-phosphate(2-) ⇌ CoA + 1-C16:0-DCA-2-LPA: C19H35O9P  (intracellular)
   Genes: MetaCyc_GC38_191_MONOMER or MetaCyc_GC38_1475_MONOMER

282. Glycerophosphodiester glycerophosphohydrolase, EC 3.1.4.46
   H2O + glycerol 1-phosphodiester ⇌ H(+) + sn-glycerol 3-phosphate(2-) + a primary alcohol  (intracellular)

283. phosphate-monoester phosphohydrolase, EC 3.1.3.1, 3.1.3.2
   a primary alcohol + phosphate ⇌ phosphate monoester (0) + H2O  (intracellular)
   Genes: MetaCyc_GC38_1276_MONOMER

284. MNXR63856_i
   sn-glycerol 1-phosphate(2-) + a diacylglycerol prolipoprotein ⇌ a prolipoprotein + sn-glycerol 3-phosphate(2-)  (intracellular)
   Genes: MetaCyc_GC38_923_MONOMER

285. MNXR61976_i, EC 1.7.2.-
   H2O + 2 ferricytochrome c + hydroxylamine ⇌ 5 H(+) + nitrite + 2 a reduced c-type cytochrome  (intracellular)

286. MNXR63084_i
   a reduced c-type cytochrome + an oxidized cytochrome c554 ⇌ a reduced cytochrome c554 + ferricytochrome c  (intracellular)

287. MNXR23894_i
   H(+) + a cis-vaccen-2-enoyl-[acp] + NADPH ⇌ a cis-vaccenoyl-[acp] + NADP(+)  (intracellular)

288. MNXR37890_i, EC 3.1.2.14
   H(+) + cis-vaccenate + holo-[acyl-carrier protein] ⇌ a cis-vaccenoyl-[acp] + H2O  (intracellular)

289. MNXR64079_i, EC 1.1.1.100
   H(+) + a cis,cis-delta17,29-3-oxo-C48:2-[acp] + NADPH ⇌ a cis,cis-delta17,29-3-hydroxyC48:2-[acp] + NADP(+)  (intracellular)
   Genes: MetaCyc_GC38_532_MONOMER

290. MNXR64035_i, EC 1.1.1.100
   H(+) + a cis-delta9-3-oxo-C28:1-[acp] + NADPH ⇌ a cis-delta9-3-hydroxyC28:1-[acp] + NADP(+)  (intracellular)
   Genes: MetaCyc_GC38_532_MONOMER

291. MNXR64021_i, EC 1.1.1.100
   H(+) + a cis-delta11-3-oxo-C30:1-[acp] + NADPH ⇌ a cis-delta11-3-hydroxyC30:1-[acp] + NADP(+)  (intracellular)
   Genes: MetaCyc_GC38_532_MONOMER

292. RXN-14050
   1-pyrroline-3-hydroxy-5-carboxylate + NADP(+) + 2 H2O ⇌ NADPH + H(+) + 4-hydroxy-L-glutamate: C5H8NO5  (intracellular)
   Genes: MetaCyc_GC38_56_MONOMER

293. MNXR23882_i, EC 1.1.1.100
   H(+) + NADPH + a 3-oxo-palmitoyl-[acp] ⇌ an (R)-3-hydroxypalmitoyl-[acp] + NADP(+)  (intracellular)
   Genes: MetaCyc_GC38_532_MONOMER

294. MNXR20008_i, EC 4.2.1.59
   H2O + a trans hexadecenoyl-[acp] ⇌ an (R)-3-hydroxypalmitoyl-[acp]  (intracellular)

295. MNXR64043_i, EC 1.1.1.100
   H(+) + a cis-delta21-3-oxo-C40:1-[acp] + NADPH ⇌ a cis-delta21-3-hydroxyC40:1-[acp] + NADP(+)  (intracellular)
   Genes: MetaCyc_GC38_532_MONOMER

296. MNXR64012_i, EC 1.1.1.100
   H(+) + a cis-delta19-3-oxo-C38:1-[acp] + NADPH ⇌ a cis-delta19-3-hydroxyC38:1-[acp] + NADP(+)  (intracellular)
   Genes: MetaCyc_GC38_532_MONOMER

297. MNXR64031_i, EC 1.1.1.100
   H(+) + a cis,cis-delta13,25-3-oxo-C44:2-[acp] + NADPH ⇌ a cis,cis-delta13,25-3-hydroxyC44:2-[acp] + NADP(+)  (intracellular)
   Genes: MetaCyc_GC38_532_MONOMER

298. MNXR23892_i, EC 1.1.1.100
   H(+) + a 3-oxo-cis-vaccenoyl-[acp] + NADPH ⇌ a (R)-3-hydroxy-cis-vaccenoyl-[acp] + NADP(+)  (intracellular)
   Genes: MetaCyc_GC38_532_MONOMER

299. MNXR23893_i, EC 4.2.1.59
   a (R)-3-hydroxy-cis-vaccenoyl-[acp] ⇌ a cis-vaccen-2-enoyl-[acp] + H2O  (intracellular)

300. MNXR20965_i, EC 1.1.1.100
   H(+) + a 3-oxo-cis-Δ7-tetradecenoyl-[acp] + NADPH ⇌ a 3R-hydroxy cis Δ7-tetradecenoyl-[acp] + NADP(+)  (intracellular)
   Genes: MetaCyc_GC38_532_MONOMER

301. MNXR20966_i, EC 4.2.1.59
   a 3R-hydroxy cis Δ7-tetradecenoyl-[acp] ⇌ a trans-Δ3-cis-Δ7-tetradecenoyl-[acp] + H2O  (intracellular)

302. 5,6,7,8-tetrahydropteridine:NADP+ oxidoreductase, EC 1.5.1.34
   H(+) + 6,7-dihydropteridine + NADPH ⇌ 5,6,7,8-tetrahydropteridine + NADP(+)  (intracellular)
   Genes: MetaCyc_GC38_922_MONOMER

303. MNXR64085_i, EC 1.1.1.100
   H(+) + a cis,cis-delta11,29-3-oxo-C48:2-[acp] + NADPH ⇌ a cis,cis-delta11,29-3-hydroxy C48:2-[acp] + NADP(+)  (intracellular)
   Genes: MetaCyc_GC38_532_MONOMER

304. MNXR20718_i, EC 1.-.-.-
   an oxidized nitroaromatic compound + NADPH ⇌ a reduced nitroaromatic compound + NADP(+)  (intracellular)
   Genes: MetaCyc_GC38_922_MONOMER

305. MNXR64074_i, EC 1.1.1.100
   H(+) + a cis,cis-delta21,39-3-oxo-C58:2-[acp] + NADPH ⇌ a cis,cis-delta21,39-3-hydroxyC58:2-[acp] + NADP(+)  (intracellular)
   Genes: MetaCyc_GC38_532_MONOMER

306. MNXR64040_i, EC 1.1.1.100
   H(+) + a cis,cis-delta7,19-3-oxo-C38:2-[acp] + NADPH ⇌ a cis,cis-delta7,19-3-hydroxyC38:2-[acp] + NADP(+)  (intracellular)
   Genes: MetaCyc_GC38_532_MONOMER

307. MNXR21510_i, EC 1.1.1.100
   H(+) + a 3-oxo-pimelyl-[acp] methyl ester + NADPH ⇌ a 3R-hydroxypimelyl-[acp] methyl ester + NADP(+)  (intracellular)
   Genes: MetaCyc_GC38_532_MONOMER

308. MNXR21511_i, EC 4.2.1.59
   a 3R-hydroxypimelyl-[acp] methyl ester ⇌ an enoylpimelyl-[acp] methyl ester + H2O  (intracellular)

309. MNXR64091_i, EC 1.1.1.100
   H(+) + a cis,cis-delta19,31-3-oxo-C50:2-[acp] + NADPH ⇌ a cis,cis-delta19,31-3-hydroxyC50:2-[acp] + NADP(+)  (intracellular)
   Genes: MetaCyc_GC38_532_MONOMER

310. MNXR64024_i, EC 1.1.1.100
   H(+) + a cis,cis-delta5,23-3-oxo-C42:2-[acp] + NADPH ⇌ a cis,cis-delta5,23-3-hydroxyC42:2-[acp] + NADP(+)  (intracellular)
   Genes: MetaCyc_GC38_532_MONOMER

311. MNXR17110_i, EC 1.-.-.-
   H(+) + GDP-4-dehydro-6-L-deoxygalactose + NADPH ⇌ GDP-beta-L-fucose(2-) + NADP(+)  (intracellular)
   Genes: MetaCyc_GC38_45_MONOMER

312. MNXR56643_i, EC 2.4.1.214
   H(+) + GDP-beta-L-fucose(2-) + N(4)-{N-acetyl-beta-D-glucosaminyl-(1->2)-alpha-D-mannosyl-(1->3)-[N-acetyl-beta-D-glucosaminyl-(1->2)-alpha-D-mannosyl-(1->6)]-beta-D-mannosyl-(1->4)-N-acetyl-beta-D-glucosaminyl-(1->4)-N-acetyl-beta-D-glucosaminyl}-L-asparagine ⇌ H(+) + GDP(2-) + N(4)-\{N-acetyl-beta-D-glucosaminyl-(1->2)-alpha-D-mannosyl-(1->3)-[N-acetyl-beta-D-glucosaminyl-(1->2)-alpha-D-mannosyl-(1->6)]-beta-D-mannosyl-(1->4)-N-acetyl-beta-D-glucosaminyl-(1->4)-[alpha-L-fucosyl-(1->3)]-N-acetyl-beta-D-glucosaminyl\}-L-asparagine zwitterion  (intracellular)
   Genes: MetaCyc_GC38_625_MONOMER or MetaCyc_GC38_1045_MONOMER

313. MNXR63988_i, EC 1.17.4.-
   H2O + dGDP + an oxidized NrdH glutaredoxin-like protein ⇌ GDP(2-) + a reduced NrdH glutaredoxin-like protein  (intracellular)

314. MNXR62119_i, EC 1.17.4.-
   CDP + an oxidized NrdH glutaredoxin-like protein ⇌ H2O + dCDP + a reduced NrdH glutaredoxin-like protein  (intracellular)

315. MNXR63986_i, EC 1.17.4.-
   UDP + a reduced NrdH glutaredoxin-like protein ⇌ H2O + dUDP + an oxidized NrdH glutaredoxin-like protein  (intracellular)

316. MNXR63987_i, EC 1.17.4.-
   H2O + dADP + an oxidized NrdH glutaredoxin-like protein ⇌ ADP + a reduced NrdH glutaredoxin-like protein  (intracellular)

317. MNXR55552_i, EC 2.7.6.5
   H(+) + guanosine 3',5'-bis(diphosphate) + AMP ⇌ ATP + GDP(2-)  (intracellular)
   Genes: MetaCyc_GC38_745_MONOMER

318. MNXR64017_i, EC 1.1.1.100
   H(+) + a cis,cis-delta15,33-3-oxo-C52:2-[acp] + NADPH ⇌ a cis,cis-delta15,33-3-hydroxy C52:2-[acp] + NADP(+)  (intracellular)
   Genes: MetaCyc_GC38_532_MONOMER

319. MNXR64080_i, EC 1.1.1.100
   H(+) + a cis-delta5-3-oxo-C24:1-[acp] + NADPH ⇌ a cis-delta5-3-hydroxyC24:1-[acp] + NADP(+)  (intracellular)
   Genes: MetaCyc_GC38_532_MONOMER

320. MNXR64056_i, EC 1.1.1.100
   H(+) + a cis,cis-delta7,25-3-oxo-C44:2-[acp] + NADPH ⇌ a cis,cis-delta7,25-3-hydroxyC44:2-[acp] + NADP(+)  (intracellular)
   Genes: MetaCyc_GC38_532_MONOMER

321. MNXR62742_i, EC 1.1.1.100
   H(+) + NADPH + a 3-oxo-docosapentaenoyl [acp] ⇌ NADP(+) + 3R-hydroxy-docosapentaenoyl [acp]  (intracellular)
   Genes: MetaCyc_GC38_532_MONOMER

322. MNXR20969_i, EC 1.1.1.100
   H(+) + a 3-oxo-cis-Δ9-hexadecenoyl-[acp] + NADPH ⇌ a 3R-hydroxy cis Δ9-hexadecenoyl-[acp] + NADP(+)  (intracellular)
   Genes: MetaCyc_GC38_532_MONOMER

323. MNXR20970_i, EC 4.2.1.59
   a 3R-hydroxy cis Δ9-hexadecenoyl-[acp] ⇌ a trans-Δ3-cis-Δ9-hexadecenoyl-[acp] + H2O  (intracellular)

324. MNXR23864_i, EC 1.1.1.100
   H(+) + NADPH + a 3-oxo-hexanoyl-[acp] ⇌ an (R)-3-hydroxyhexanoyl-[acp] + NADP(+)  (intracellular)
   Genes: MetaCyc_GC38_532_MONOMER

325. MNXR23865_i, EC 4.2.1.59
   H2O + a trans hex-2-enoyl-[acp] ⇌ an (R)-3-hydroxyhexanoyl-[acp]  (intracellular)

326. MNXR64086_i, EC 1.1.1.100
   H(+) + a cis-delta17-3-oxo-C36:1-[acp] + NADPH ⇌ a cis-delta17-3-hydroxyC36:1-[acp] + NADP(+)  (intracellular)
   Genes: MetaCyc_GC38_532_MONOMER

327. MNXR62733_i, EC 1.1.1.100
   H(+) + NADPH + 3-oxo-eicosatrienoyl-CoA ⇌ NADP(+) + 3-hydroxy-eicosatrienoyl-CoA  (intracellular)
   Genes: MetaCyc_GC38_532_MONOMER

328. MNXR23861_i, EC 1.1.1.100
   H(+) + NADPH + an acetoacetyl-[acp] ⇌ NADP(+) + a (R)-3-hydroxybutanoyl-[acp]  (intracellular)
   Genes: MetaCyc_GC38_532_MONOMER

329. MNXR20006_i, EC 4.2.1.59
   H2O + a crotonyl-[acp] ⇌ a (R)-3-hydroxybutanoyl-[acp]  (intracellular)

330. MNXR64075_i, EC 1.1.1.100
   H(+) + a cis,cis-delta11,23-3-oxo-C42:2-[acp] + NADPH ⇌ a cis,cis-delta11,23-3-hydroxyC42:2-[acp] + NADP(+)  (intracellular)
   Genes: MetaCyc_GC38_532_MONOMER

331. MNXR23874_i, EC 1.1.1.100
   H(+) + NADPH + a 3-oxo-dodecanoyl-[acp] ⇌ a (R)-3-hydroxydodecanoyl-[acp] + NADP(+)  (intracellular)
   Genes: MetaCyc_GC38_532_MONOMER

332. MNXR23875_i, EC 4.2.1.59
   H2O + a trans dodec-2-enoyl-[acp] ⇌ a (R)-3-hydroxydodecanoyl-[acp]  (intracellular)

333. MNXR64058_i, EC 1.1.1.100
   H(+) + a cis,cis-delta5,17-3-oxo-C36:2-[acp] + NADPH ⇌ a cis,cis-delta5,17-3-hydroxyC36:2[acp] + NADP(+)  (intracellular)
   Genes: MetaCyc_GC38_532_MONOMER

334. MNXR64025_i, EC 1.1.1.100
   H(+) + a cis,cis-delta17,35-3-oxo-C54:2-[acp] + NADPH ⇌ a cis,cis-delta17,35-3-hydroxyC54:2-[acp] + NADP(+)  (intracellular)
   Genes: MetaCyc_GC38_532_MONOMER

335. MNXR23871_i, EC 1.1.1.100
   H(+) + NADPH + a 3-oxo-decanoyl-[acp] ⇌ NADP(+) + an (R)-3-hydroxydecanoyl-[acp]  (intracellular)
   Genes: MetaCyc_GC38_532_MONOMER

336. MNXR20342_i, EC 4.2.1.59
   H2O + a trans-Δ2-decenoyl-[acp] ⇌ an (R)-3-hydroxydecanoyl-[acp]  (intracellular)

337. MNXR64037_i, EC 1.1.1.100
   H(+) + a cis,cis-delta9,21-3-oxo-C40:2-[acp] + NADPH ⇌ a cis,cis-delta9,21-3-hydroxyC40:2-[acp] + NADP(+)  (intracellular)
   Genes: MetaCyc_GC38_532_MONOMER

338. MNXR5047_i, EC 3.1.3.2
   H2O + thiamine(1+) monophosphate(2-) ⇌ thiamine(1+) + phosphate  (intracellular)
   Genes: MetaCyc_GC38_1276_MONOMER

339. MNXR57101_i, EC 2.7.6.2
   H(+) + AMP + Thiamine diphosphate ⇌ ATP + thiamine(1+)  (intracellular)

340. MNXR22800_i
   2 a biotinylated [BCCP monomer] ⇌ a biotinylated [BCCP dimer]  (intracellular)

341. MNXR22557_i
   pyruvate + hydroxylamine ⇌ H2O + pyruvate oxime  (intracellular)

342. citrate hydroxymutase, EC 4.2.1.3
   isocitrate(3-) ⇌ citrate  (intracellular)
   Genes: HPG27_736

343. MNXR62226_i, EC 4.1.2.25
   glycolaldehyde + 2-amino-6-(hydroxymethyl)-7,8-dihydropteridin-4-ol ⇌ 7,8-dihydromonapterin  (intracellular)
   Genes: MetaCyc_GC38_1476_MONOMER

344. MNXR62606_i, EC 3.1.1.29
   H2O + Asn-tRNA(Asn) ⇌ 2 H(+) + L-asparagine zwitterion + tRNA(Asn)  (intracellular)
   Genes: MetaCyc_GC38_1462_MONOMER

345. MNXR61873_i, EC 3.1.1.29
   H2O + N-substituted aminoacyl-tRNA ⇌ an N-substituted amino acid + polynucleotide  (intracellular)
   Genes: MetaCyc_GC38_1462_MONOMER

346. MNXR56429_i, EC 3.1.3.3
   H(+) + serine zwitterion + phosphate ⇌ H(+) + O-phosphonatooxyserine(2-) + H2O  (intracellular)
   Genes: MetaCyc_GC38_626_MONOMER

347. D-glycero-beta-D-manno-heptose-7-phosphate aldose-ketose-isomerase, EC 5.3.1.28
   sedoheptulose 7-phosphate(2-) ⇌ D-glycero-D-manno-heptose 7-phosphate  (intracellular)
   Genes: MetaCyc_GC38_825_MONOMER

348. MNXR58824_i, EC 2.7.1.167
   H(+) + D-glycero-beta-D-manno-heptose 1,7-bisphosphate + ADP ⇌ D-glycero-D-manno-heptose 7-phosphate + ATP  (intracellular)
   Genes: MetaCyc_GC38_826_MONOMER

349. MNXR24217_i, EC 3.2.1.-
   a peptidoglycan polymer ⇌ a peptidoglycan polymer with GlcNAc end + a peptidoglycan polymer with 1,6-anhydromuropeptide end  (intracellular)
   Genes: MetaCyc_GC38_619_MONOMER

350. MNXR63873_i, EC 2.7.7.-
   single-stranded DNA ⇌ a short RNA Segment  (intracellular)
   Genes: MetaCyc_GC38_16_MONOMER

351. MNXR9199_i, EC 5.4.99.22
   a pseudouridine2605 in 23S rRNA ⇌ a 23S rRNA uridine2605  (intracellular)
   Genes: MetaCyc_GC38_1424_MONOMER

352. MNXR49336_i, EC 5.2.1.8
   peptidylproline (ω = 180) ⇌ peptidylproline (ω = 0)  (intracellular)
   Genes: MetaCyc_GC38_167_MONOMER or MetaCyc_GC38_944_MONOMER or MetaCyc_GC38_1099_MONOMER or MetaCyc_GC38_1405_MONOMER

353. MNXR37391_i, EC 2.7.8.13
   ditrans,octacis-undecaprenyl phosphate + UDP-N-acetylmuramoyl-L-alanyl-γ-D-glutamyl-L-lysyl-D-alanine ⇌ N-acetylmuramoyl-L-alanyl-γ-D-glutamyl-L-lysyl- D-alanyl-diphosphoundecaprenol + UMP(2-)  (intracellular)
   Genes: MetaCyc_GC38_465_MONOMER

354. MNXR62354_i, EC 2.4.1.227
   H(+) + N-acetylmuramoyl-L-alanyl-D-glutamyl-L-lysyl-D-alanine-diphosphoundecaprenyl-N-acetylglucosamine + UDP ⇌ N-acetylmuramoyl-L-alanyl-γ-D-glutamyl-L-lysyl- D-alanyl-diphosphoundecaprenol + UDP-N-acetyl-alpha-D-glucosamine(2-)  (intracellular)
   Genes: MetaCyc_GC38_1130_MONOMER

355. MNXR62270_i, EC 2.4.1.227
   H(+) + N-acetylglucosamine--N-acetylmuramyl-(pentapeptide) pyrophosphoryl-decaprenol + UDP ⇌ N-acetylmuramoyl-pentapeptide-diphospho-decaprenol + UDP-N-acetyl-alpha-D-glucosamine(2-)  (intracellular)
   Genes: MetaCyc_GC38_1130_MONOMER

356. MNXR62269_i, EC 2.7.8.-
   UDP-N-acetylmuramoyl-L-alanyl-D-glutamyl-6-carboxy-L-lysyl-D-alanyl-D-alanine + trans,octacis-decaprenyl phosphate ⇌ N-acetylmuramoyl-pentapeptide-diphospho-decaprenol + UMP(2-)  (intracellular)
   Genes: MetaCyc_GC38_465_MONOMER

357. MNXR36198_i, EC 2.7.8.13
   UDP-N-acetylmuramoyl-L-alanyl-gamma-D-glutamyl-L-lysyl-D-alanyl-D-alanine(3-) + ditrans,octacis-undecaprenyl phosphate ⇌ undecaprenyldiphosphonato-N-acetylmuramoyl-L-alanyl-D-gamma-glutamyl-L-lysyl-D-alanyl-D-alanine + UMP(2-)  (intracellular)
   Genes: MetaCyc_GC38_465_MONOMER

358. MNXR61586_i, EC 2.4.1.58
   UDP + D-glucosyllipopolysaccharide ⇌ a lipopolysaccharide + UDP-D-glucose(2-)  (intracellular)
   Genes: MetaCyc_GC38_1380_MONOMER

359. MNXR63881_i, EC 2.4.1.58
   H(+) + UDP + galactosyl-(glucosyl)3-(heptosyl)3-Kdo2-lipid A-bisphosphate ⇌ UDP-D-glucose(2-) + galactosyl-(glucosyl)2-(heptosyl)3-Kdo2-lipid A-bisphosphate  (intracellular)
   Genes: MetaCyc_GC38_1380_MONOMER

360. MNXR63880_i, EC 2.4.1.73
   H(+) + UDP + galactosyl-(glucosyl)2-(heptosyl)3-Kdo2-lipid A-bisphosphate ⇌ UDP-D-glucose(2-) + galactosyl-glucosyl-(heptosyl)3-Kdo2-lipid A-bisphosphate  (intracellular)

361. MNXR63879_i, EC 2.4.1.44
   H(+) + UDP + galactosyl-glucosyl-(heptosyl)3-Kdo2-lipid A-bisphosphate ⇌ UDP-alpha-D-galactose + glucosyl-(heptosyl)3-Kdo2-lipid A-bisphosphate  (intracellular)

362. MNXR37957_i, EC 2.7.1.-
   H(+) + ADP + glucosyl-(heptosyl)3-Kdo2-lipid A-bisphosphate ⇌ ATP + glucosyl-(heptosyl)3-Kdo2-lipid A-phosphate  (intracellular)

363. MNXR37956_i, EC 2.4.-.-
   H(+) + ADP + glucosyl-(heptosyl)3-Kdo2-lipid A-phosphate ⇌ ADP-L-glycero-beta-D-manno-heptose + glucosyl-(heptosyl)2-Kdo2-lipid A-phosphate  (intracellular)
   Genes: MetaCyc_GC38_267_MONOMER

364. MNXR37955_i, EC 2.7.1.-
   H(+) + ADP + glucosyl-(heptosyl)2-Kdo2-lipid A-phosphate ⇌ ATP + glucosyl-(heptosyl)2-Kdo2-lipid A  (intracellular)

365. MNXR63878_i, EC 2.4.1.-
   H(+) + UDP + glucosyl-(heptosyl)2-Kdo2-lipid A ⇌ UDP-D-glucose(2-) + (heptosyl)2-Kdo2-lipid A  (intracellular)

366. MNXR37951_i, EC 2.-.-.-
   H(+) + ADP + (heptosyl)2-Kdo2-lipid A ⇌ ADP-L-glycero-beta-D-manno-heptose + heptosyl-Kdo2-lipid A  (intracellular)
   Genes: MetaCyc_GC38_1168_MONOMER

367. MNXR37961_i, EC 2.4.-.-
   H(+) + ADP + lipid A-core ⇌ ADP-L-glycero-beta-D-manno-heptose + galactosyl-(glucosyl)3-(heptosyl)3-Kdo2-lipid A-bisphosphate  (intracellular)

368. MNXR37953_i, EC 2.4.-.-
   2 H(+) + ADP-L-glycero-beta-D-manno-heptose + Kdo2-lipid A(6-) ⇌ ADP + heptosyl-Kdo2-lipid A  (intracellular)
   Genes: MetaCyc_GC38_267_MONOMER

369. MNXR24189_i
   H(+) + heptosyl-Kdo2-lipid IVA + ADP ⇌ (KDO)2-lipid IVA + ADP-L-glycero-beta-D-manno-heptose  (intracellular)
   Genes: MetaCyc_GC38_267_MONOMER

370. MNXR62042_i, EC 2.4.1.90
   H(+) + N-acetyllactosamine + UDP ⇌ N-acetyl-beta-D-glucosamine + UDP-alpha-D-galactose  (intracellular)
   Genes: MetaCyc_GC38_798_MONOMER

371. MNXR49556_i
   an epoxyqueuosine34 in tRNA ⇌ queuosine at position 34 of a tRNA  (intracellular)

372. MNXR24194_i, EC 5.99.1.-
   a DNA segment ⇌ a DNA segment in reverse orientation  (intracellular)
   Genes: MetaCyc_GC38_147_MONOMER

373. MNXR24324_i, EC 3.1.13.1
   AMP + RNase II substrate with no poly-A tail ⇌ RNase II poly-A substrate mRNA  (intracellular)
   Genes: MetaCyc_GC38_1369_MONOMER

374. ATP:D-hexose 6-phosphotransferase, EC 2.7.1.1
   H(+) + D-hexose 6-phosphate + ADP ⇌ D-hexose + ATP  (intracellular)
   Genes: MetaCyc_GC38_1074_MONOMER

375. MNXR48354_i, EC 5.4.99.12
   a tRNA pseudouridine38-40 ⇌ a tRNA uridine38-40  (intracellular)
   Genes: MetaCyc_GC38_891_MONOMER or MetaCyc_GC38_1063_MONOMER

376. MNXR35949_i, EC 3.4.19.9
   H2O + a glutathione-toxin conjugate ⇌ a [Cys-Gly]-S-conjugate + L-glutamate  (intracellular)
   Genes: MetaCyc_GC38_1093_MONOMER

377. MNXR37935_i, EC 6.3.2.17
   a 5,10-methylene-tetrahydrofolate + ATP + L-glutamate ⇌ a 5,10-methylene-tetrahydrofolate + ADP + phosphate  (intracellular)
   Genes: MetaCyc_GC38_1526_MONOMER

378. MNXR37110_i, EC 6.3.2.17
   ATP + an N10-formyl-tetrahydrofolate + L-glutamate ⇌ ADP + an N10-formyl-tetrahydrofolate + phosphate  (intracellular)
   Genes: MetaCyc_GC38_1526_MONOMER

379. MNXR37108_i, EC 6.3.2.17
   a tetrahydrofolate-glutamate + ATP + L-glutamate ⇌ a tetrahydrofolate-glutamate + ADP + phosphate  (intracellular)
   Genes: MetaCyc_GC38_1526_MONOMER

380. Formyl-L-methionyl peptide amidohydrolase, EC 3.5.1.88
   H2O + formyl-L-methionyl peptide ⇌ H(+) + formate + methionyl peptide  (intracellular)
   Genes: MetaCyc_GC38_762_MONOMER

381. GTP 7,8-8,9-dihydrolase, EC 3.5.4.16
   H2O + GTP ⇌ H(+) + formate + 7,8-dihydroneopterin 3'-triphosphate(4-)  (intracellular)
   Genes: MetaCyc_GC38_893_MONOMER

382. MNXR20373_i, EC 2.7.1.6
   H(+) + alpha-D-galactose 1-phosphate(2-) + ADP ⇌ ATP + alpha-D-galactose  (intracellular)

383. MNXR62348_i, EC 3.4.16.4
   a peptidoglycan dimer (meso-diaminopimelate containing) + 2 H2O ⇌ a peptidoglycan with D,D cross-links (meso-diaminopimelate containing) + 2 D-alanine zwitterion + Undecaprenyl diphosphate  (intracellular)
   Genes: MetaCyc_GC38_1537_MONOMER

384. MNXR21182_i
   4 H2O + 2 a peptidoglycan dimer (mycobacteria) ⇌ H(+) + a peptidoglycan with D,D cross-links (mycobacteria) + 4 D-alanine zwitterion + ω, mono-trans,octa-cis-decaprenyl diphosphate  (intracellular)
   Genes: MetaCyc_GC38_569_MONOMER

385. MNXR21372_i, EC 2.4.1.-
   H(+) + ω, mono-trans,octa-cis-decaprenyl diphosphate + a peptidoglycan dimer (mycobacteria) ⇌ 2 N-acetylglucosamine--N-acetylmuramyl-(pentapeptide) pyrophosphoryl-decaprenol  (intracellular)
   Genes: MetaCyc_GC38_569_MONOMER

386. MNXR21181_i
   4 H2O + 2 a peptidoglycan dimer (mycobacteria) ⇌ H(+) + a peptidoglycan with L,D cross-links (mycobacteria) + 4 D-alanine zwitterion + ω, mono-trans,octa-cis-decaprenyl diphosphate  (intracellular)

387. MNXR61525_i, EC 2.4.1.129
   undecaprenyldiphosphonato-N-acetyl-(N-acetylglucosaminyl)muramoyl-L-alanyl-gamma-D-glutamyl-L-lysyl-D-alanyl-D-alanine + peptidoglycan ⇌ peptidoglycan + Undecaprenyl diphosphate  (intracellular)
   Genes: MetaCyc_GC38_569_MONOMER

388. MNXR63920_i, EC 2.4.1.129
   H(+) + a peptidoglycan dimer (meso-diaminopimelate containing) + Undecaprenyl diphosphate ⇌ 2 N-acetylmuramoyl-L-alanyl-D-glutamyl-meso-2,6-diaminopimelyl-D-alanyl-D-alanine-diphosphoundecaprenyl-N-acetylglucosamine  (intracellular)
   Genes: MetaCyc_GC38_569_MONOMER

389. MNXR24228_i, EC 3.5.1.28
   GlcNAc-1,6-anhMurNAc-L-Ala-γ-D-Glu-DAP-D-Ala + H2O ⇌ N-acetyl-β-D-glucosamine(anhydrous)-N-acetylmuramate + L-alanyl-gamma-D-glutamyl-meso-diaminopimelate-D-alanine  (intracellular)
   Genes: MetaCyc_GC38_742_MONOMER

390. MNXR20028_i, EC 4.2.99.18
   a 3'-terminal unsaturated sugar + a 5'-phosphopolynucleotide ⇌ a DNA containing abasic site  (intracellular)
   Genes: MetaCyc_GC38_556_MONOMER

391. MNXR20037_i, EC 5.3.3.14
   a cis-Δ3-decenoyl-[acp] ⇌ a trans-Δ2-decenoyl-[acp]  (intracellular)

392. MNXR61645_i, EC 3.1.21.1
   double-stranded DNA ⇌ a 5' phosphodinucleotide + a 5'-phosphooligonucleotide  (intracellular)
   Genes: MetaCyc_GC38_1553_MONOMER

393. MNXR62919_i, EC 3.1.3.27
   H2O + phosphatidylglycerophosphate (1-octadecenoyl(9Z), 2-palmitoyl) ⇌ phosphate + 1-18:1-2-16:0-phosphatidylglycerol  (intracellular)
   Genes: MetaCyc_GC38_705_MONOMER

394. MNXR20792_i
   (S)-4,5-dihydroxypentane-2,3-dione ⇌ (2S,4S)-2-methyl-2,4-dihydroxydihydrofuran-3-one  (intracellular)

395. MNXR20794_i
   H2O + (2S,4S)-2-methyl-2,4-dihydroxydihydrofuran-3-one ⇌ (2S,4S)-2-methyl-2,3,3,4-tetrahydroxytetrahydrofuran  (intracellular)

396. MNXR63002_i
   2-Hydroxy-2,4-pentadienoate ⇌ (3Z)-2-oxopent-3-enoate  (intracellular)

397. MNXR9565_i, EC 1.14.11.34
   H(+) + H2O + guanidine + (S)-1-pyrroline-5-carboxylate ⇌ H(+) + N(omega)-hydroxyarginine  (intracellular)

398. MNXR21745_i, EC 5.4.99.24
   a 23S rRNA pseudouridine955/2504/2580 ⇌ a 23S rRNA uridine955/2504/2580  (intracellular)
   Genes: MetaCyc_GC38_924_MONOMER

399. MNXR37313_i
   beta-D-glucose 1-phosphate(2-) ⇌ alpha-D-glucose 1-phosphate(2-)  (intracellular)

400. MNXR61838_i, EC 5.99.1.3
   ATP + double-stranded DNA ⇌ a negatively supercoiled DNA + ADP + phosphate  (intracellular)
   Genes: MetaCyc_GC38_473_MONOMER or MetaCyc_GC38_669_MONOMER

401. MNXR20040_i, EC 5.99.1.2
   a negatively supercoiled DNA ⇌ a relaxed DNA  (intracellular)
   Genes: MetaCyc_GC38_115_MONOMER or MetaCyc_GC38_987_MONOMER

402. MNXR2316_i, EC 6.3.3.2
   (6R)-5,10-methenyltetrahydrofolate + ADP + phosphate ⇌ (6S)-5-formyltetrahydrofolate(2-) + ATP  (intracellular)

403. MNXR22554_i, EC 3.5.3.1
   H(+) + urea + L-canaline ⇌ L-canavanine + H2O  (intracellular)
   Genes: MetaCyc_GC38_1503_MONOMER

404. MNXR17109_i, EC 5.-.-.-
   GDP-4-dehydro-6-deoxy-alpha-D-mannose(2-) ⇌ GDP-4-dehydro-6-L-deoxygalactose  (intracellular)
   Genes: MetaCyc_GC38_45_MONOMER

405. RXN-14029
   a purine 2'-deoxyribonucleoside: + phosphate ⇌ purine nucleobase + 2-deoxy-alpha-D-ribose 1-phosphate(2-)  (intracellular)
   Genes: MetaCyc_GC38_1152_MONOMER or MetaCyc_GC38_1494_MONOMER

406. MNXR37677_i, EC 2.4.2.1
   purine ribonucleoside + arsenate(2-) ⇌ ribose-1-arsenate + purine nucleobase  (intracellular)
   Genes: MetaCyc_GC38_1152_MONOMER or MetaCyc_GC38_1494_MONOMER

407. MNXR37237_i, EC 2.4.2.1
   purine ribonucleoside + phosphate ⇌ alpha-D-ribose 1-phosphate(2-) + purine nucleobase  (intracellular)
   Genes: MetaCyc_GC38_1152_MONOMER or MetaCyc_GC38_1494_MONOMER

408. MNXR64197_i, EC 3.1.2.2
   H2O + a 2,3,4-saturated fatty acyl CoA ⇌ H(+) + CoA + a 2,3,4-saturated fatty acid  (intracellular)
   Genes: MetaCyc_GC38_858_MONOMER

409. MNXR62124_i
   (S)-4,5-dihydroxypentane-2,3-dione ⇌ (2R,4S)-2-methyl-2,4-dihydroxydihydrofuran-3-one  (intracellular)

410. MNXR62125_i
   H2O + (2R,4S)-2-methyl-2,4-dihydroxydihydrofuran-3-one ⇌ (2R,4S)-2-methyltetrahydrofuran-2,3,3,4-tetrol  (intracellular)

411. Acyl-CoA hydrolase, EC 3.1.2.18, 3.1.2.19, 3.1.2.20
   H2O + acyl-CoA ⇌ H(+) + CoA + fatty acid anion  (intracellular)
   Genes: MetaCyc_GC38_858_MONOMER

412. MNXR19655_i, EC 3.1.22.4
   DNA combined with exogenous DNA to form a recombinational junction ⇌ resolution of recombinational junction formation of two intact strands  (intracellular)
   Genes: MetaCyc_GC38_845_MONOMER

413. MNXR63871_i
   ADP + single-stranded DNA + phosphate ⇌ a supercoiled duplex DNA + ATP  (intracellular)
   Genes: MetaCyc_GC38_1349_MONOMER or MetaCyc_GC38_1487_MONOMER

414. MNXR20038_i, EC 5.3.4.1
   a protein with correct disulfide bonds ⇌ a protein with incorrect disulfide bonds  (intracellular)
   Genes: MetaCyc_GC38_219_MONOMER

415. BIOMASS_REACTION
   glycine + L-tyrosine zwitterion + L-aspartate(1-) + L-lysinium(1+) + L-threonine zwitterion + L-isoleucine zwitterion + L-leucine zwitterion + L-valine zwitterion + L-argininium(1+) + L-asparagine zwitterion + glutamate(1-) + L-glutamine zwitterion + L-proline + L-histidine zwitterion + L-alanine zwitterion + L-serine + L-cysteine zwitterion + L-methionine zwitterion + L-phenylalanine + L-tryptophan zwitterion + AMP + GMP(3-) + CMP + UMP(2-) + dAMP + dGMP(2-) + dCMP(2-) + dTMP + glycogen + ATP → ADP + phosphate + biomass  (biomass)

416. MNXR20651_i, EC 2.7.4.1
   ATP + long chain polyphosphate ⇌ long chain polyphosphate + ADP  (intracellular)
   Genes: MetaCyc_GC38_429_MONOMER